Pathway: Chloroalkane and chloroalkene degradation - Rhodococcus sp. H-CA8f
KEGG pathway rhoh00625
Organism: Rhodococcus sp. H-CA8f (Prokaryotes > Bacteria > Actinomycetota > Rhodococcus)
The steps and any description are KEGG's general ones. This genome's genes are matched to them by orthology.
Only part of this genome's gene assignments is listed here.
Class: Metabolism > Xenobiotics biodegradation and metabolism

Reactions
* Formaldehyde => Formate. 2 Formaldehyde + H2O <=> Formate + Methanol (R00614, EC 1.2.98.1). Catalysed by formaldehyde dismutase / methanol dehydrogenase: mdo (CPI83_20285).
* 1,2-Dichloroethane => 2-Chloroethanol. 1,2-Dichloroethane + H2O <=> 2-Chloroethanol + Hydrochloric acid (R05284, EC 3.8.1.5). Catalysed by haloalkane dehalogenase: CPI83_23365.
* Chloroacetaldehyde => Chloroacetic acid. Chloroacetaldehyde + NAD+ + H2O <=> Chloroacetic acid + NADH + H+ (R05286, EC 1.2.1.3). Catalysed by aldehyde dehydrogenase (NAD+): CPI83_13165, CPI83_23760, CPI83_26290.
* Chloroacetic acid => Glycolate. Chloroacetic acid + H2O <=> Glycolate + Hydrochloric acid (R05287, EC 3.8.1.2, 3.8.1.3). Catalysed by 2-haloacid dehalogenase: CPI83_00465; haloacetate dehalogenase: CPI83_01670.
* trans-1,3-Dichloropropene => trans-3-Chloro-2-propene-1-ol. trans-1,3-Dichloropropene + H2O <=> trans-3-Chloro-2-propene-1-ol + Hydrochloric acid (R05367, EC 3.8.1.5). Catalysed by haloalkane dehalogenase: CPI83_23365.
* trans-3-Chloro-2-propene-1-ol => trans-3-Chloroallyl aldehyde. trans-3-Chloro-2-propene-1-ol + NAD+ <=> trans-3-Chloroallyl aldehyde + NADH + H+ (R05233, EC 1.1.1.1). Catalysed by S-(hydroxymethyl)glutathione dehydrogenase / alcohol dehydrogenase: CPI83_03090, CPI83_11850; alcohol dehydrogenase, propanol-preferring: CPI83_01775, CPI83_17610.
* trans-3-Chloroallyl aldehyde => trans-3-Chloroacrylic acid. trans-3-Chloroallyl aldehyde + H2O <=> trans-3-Chloroacrylic acid + 2 H+ (R05237, EC 1.2.1.3). Catalysed by aldehyde dehydrogenase (NAD+): CPI83_13165, CPI83_23760, CPI83_26290.
* cis-1,3-Dichloropropene => cis-3-Chloro-2-propene-1-ol. cis-1,3-Dichloropropene + H2O <=> cis-3-Chloro-2-propene-1-ol + Hydrochloric acid (R05368, EC 3.8.1.5). Catalysed by haloalkane dehalogenase: CPI83_23365.
* cis-3-Chloro-2-propene-1-ol => cis-3-Chloroallyl aldehyde. cis-3-Chloro-2-propene-1-ol + NAD+ <=> cis-3-Chloroallyl aldehyde + NADH + H+ (R05234, EC 1.1.1.1). Catalysed by S-(hydroxymethyl)glutathione dehydrogenase / alcohol dehydrogenase: CPI83_03090, CPI83_11850; alcohol dehydrogenase, propanol-preferring: CPI83_01775, CPI83_17610.
* cis-3-Chloroallyl aldehyde => cis-3-Chloroacrylic acid. cis-3-Chloroallyl aldehyde + H2O <=> cis-3-Chloroacrylic acid + 2 H+ (R05238, EC 1.2.1.3). Catalysed by aldehyde dehydrogenase (NAD+): CPI83_13165, CPI83_23760, CPI83_26290.
